# Metabolic pathways - Caulobacter sp. NIBR1757 (part 6 of 6)
KEGG pathway caub01100
Organism: Caulobacter sp. NIBR1757 (Prokaryotes > Bacteria > Alphaproteobacteria > Caulobacter)
The steps and any description are KEGG's general ones. This genome's genes are matched to them by orthology.
Only part of this genome's gene assignments is listed here.

Further reactions
- dGDP <=> dGTP. dGTP + Pyruvate <=> dGDP + Phosphoenolpyruvate (R01858, EC 2.7.1.40). Catalysed by pyruvate kinase: ttuE.
- dGDP <=> dGMP. ATP + dGMP <=> ADP + dGDP (R02090, EC 2.7.4.8). Catalysed by guanylate kinase: gmk.
- dCDP <=> dCMP. ATP + dCMP <=> ADP + dCDP (R01665, EC 2.7.4.25). Catalysed by CMP/dCMP kinase: cmk.
- 4-Methyl-2-oxopentanoate <=> L-Leucine. L-Leucine + H2O + NAD+ <=> 4-Methyl-2-oxopentanoate + Ammonia + NADH + H+ (R01088, EC 1.4.1.9). Catalysed by leucine dehydrogenase: ldh.
- L-Alanine <=> Pyruvate. L-Alanine + NAD+ + H2O <=> Pyruvate + Ammonia + NADH + H+ (R00396, EC 1.4.1.1). Catalysed by alanine dehydrogenase: ald_1 (AMEJIAPC_00370).
- L-Alanine <=> D-Alanine (R00401, EC 5.1.1.1). Catalysed by alanine racemase: alr (AMEJIAPC_01585).
- 4-Guanidinobutanamide <=> 4-Guanidinobutanoate. 4-Guanidinobutanamide + H2O <=> 4-Guanidinobutanoate + Ammonia (R03180, EC 3.5.1.4). Catalysed by amidase: gatA_1, amiC_1, gatA_3.
- D-Arginine <=> 5-Guanidino-2-oxopentanoate. D-Arginine + 2-Oxo acid <=> 5-Guanidino-2-oxopentanoate + D-Amino acid (R02924, EC 2.6.1.21). Catalysed by D-alanine transaminase: dat_1.
- Indole <=> L-Tryptophan. L-Serine + Indole <=> L-Tryptophan + H2O (R00674, EC 4.2.1.20). Catalysed by tryptophan synthase alpha chain: trpA.
- Pyridoxal phosphate <=> Pyridoxamine phosphate. Pyridoxamine phosphate + H2O + Oxygen <=> Pyridoxal phosphate + Ammonia + Hydrogen peroxide (R00277, EC 1.4.3.5). Catalysed by pyridoxamine 5'-phosphate oxidase: pdxH.
- Pyridoxamine phosphate <=> Pyridoxamine. ATP + Pyridoxamine <=> ADP + Pyridoxamine phosphate (R02493, EC 2.7.1.35). Catalysed by pyridoxine kinase: pdxK.
- D-Glucono-1,5-lactone <=> beta-D-Glucose. beta-D-Glucose + NAD+ <=> D-Glucono-1,5-lactone + NADH + H+ (R01520, EC 1.1.1.47). Catalysed by glucose 1-dehydrogenase: gno_1 (AMEJIAPC_01956).
- D-Glucono-1,5-lactone <=> beta-D-Glucose. beta-D-Glucose + NADP+ <=> D-Glucono-1,5-lactone + NADPH + H+ (R01521, EC 1.1.1.47). Catalysed by glucose 1-dehydrogenase: gno_1.
- D-Glucono-1,5-lactone <=> D-Glucose. D-Glucose + Ubiquinone <=> D-Glucono-1,5-lactone + Ubiquinol (R06620, EC 1.1.5.2). Catalysed by quinoprotein glucose dehydrogenase: sldA (AMEJIAPC_01047), gcd (AMEJIAPC_03573).
- 2-Dehydro-3-deoxy-D-gluconate <=> (4S)-4,6-Dihydroxy-2,5-dioxohexanoate. 2-Dehydro-3-deoxy-D-gluconate + NAD+ <=> (4S)-4,6-Dihydroxy-2,5-dioxohexanoate + NADH + H+ (R01542, EC 1.1.1.127). Catalysed by 2-dehydro-3-deoxy-D-gluconate 5-dehydrogenase: kduD (AMEJIAPC_02618).
- O-Phospho-L-serine <=> L-Cysteine. O-Phospho-L-serine + Hydrogen sulfide <=> L-Cysteine + Orthophosphate (R07274, EC 2.5.1.47). Catalysed by cysteine synthase: cysK, cysK1.
- dTTP <=> dTMP. dTTP + H2O <=> dTMP + Diphosphate (R11323, EC 3.6.1.9, 3.6.1.-). Catalysed by nucleoside triphosphate diphosphatase: mazG; nucleoside triphosphate pyrophosphatase: yceF, maf.
- Thymidine <=> dTMP. dTMP + H2O <=> Thymidine + Orthophosphate (R01569, EC 3.1.3.5). Catalysed by 5'/3'-nucleotidase: surE.
- Pimeloyl-CoA <=> 6-Carboxyhex-2-enoyl-CoA. Pimeloyl-CoA + NAD+ <=> 6-Carboxyhex-2-enoyl-CoA + NADH + H+ (R05311, EC 1.3.1.62). Catalysed by pimeloyl-CoA dehydrogenase small subunit: carC (AMEJIAPC_02713).
- 3-Hydroxypimeloyl-CoA <=> 3-Oxopimeloyl-CoA. 3-Hydroxypimeloyl-CoA + NAD+ <=> 3-Oxopimeloyl-CoA + NADH + H+ (R05305, EC 1.1.1.35). Catalysed by 3-hydroxyacyl-CoA dehydrogenase: fadJ.
- 3-Oxopimeloyl-CoA <=> Glutaryl-CoA. 3-Oxopimeloyl-CoA + CoA <=> Glutaryl-CoA + Acetyl-CoA (R05586, EC 2.3.1.16). Catalysed by acetyl-CoA acyltransferase: fadA_1, fadA5, fadA_2, fadA_3.
- Biotin <=> Biotinyl-5'-AMP. ATP + Biotin <=> Diphosphate + Biotinyl-5'-AMP (R01074, EC 6.3.4.15). Catalysed by BirA family transcriptional regulator, biotin operon repressor / biotin---[acetyl-CoA-carboxylase] ligase: birA (AMEJIAPC_01655).
- Biotinyl-5'-AMP <=> Holo-[carboxylase]. Biotinyl-5'-AMP + Apo-[carboxylase] <=> AMP + Holo-[carboxylase] (R05145, EC 6.3.4.15). Catalysed by BirA family transcriptional regulator, biotin operon repressor / biotin---[acetyl-CoA-carboxylase] ligase: birA.
- (S)-Ureidoglycolate <=> Urea. (S)-Ureidoglycolate <=> Glyoxylate + Urea (R00776, EC 4.3.2.3). Catalysed by ureidoglycolate lyase: allA (AMEJIAPC_03711).
- Urea <=> HCO3-. Urea + 2 H2O <=> HCO3- + 2 Ammonia (R13420, EC 3.5.1.5). Catalysed by urease subunit alpha: ureC1 (AMEJIAPC_03695); urease subunit beta: ureB1 (AMEJIAPC_03694); urease subunit gamma: ureA1 (AMEJIAPC_03692).
- Maltose <=> D-Glucose. Maltose + H2O <=> 2 D-Glucose (R00028, EC 3.2.1.20). Catalysed by alpha-glucosidase: malL.
- Tetrahydrobiopterin <=> 4a-Hydroxytetrahydrobiopterin. L-Phenylalanine + Tetrahydrobiopterin + Oxygen <=> L-Tyrosine + 4a-Hydroxytetrahydrobiopterin (R07211, EC 1.14.16.1). Catalysed by phenylalanine-4-hydroxylase: phhA.
- 4a-Hydroxytetrahydrobiopterin <=> Dihydrobiopterin. 4a-Hydroxytetrahydrobiopterin <=> Dihydrobiopterin + H2O (R04734, EC 4.2.1.96). Catalysed by 4a-hydroxytetrahydrobiopterin dehydratase: phhB (AMEJIAPC_04093).
- Tetrahydrobiopterin <=> 7,8-Dihydrobiopterin. Tetrahydrobiopterin + NADP+ <=> 7,8-Dihydrobiopterin + NADPH + H+ (R11765, EC 1.5.1.3). Catalysed by dihydrofolate reductase: folA.
- Reduced FMN <=> Prenylated FMNH2. Dimethylallyl phosphate + Reduced FMN <=> Prenylated FMNH2 + Orthophosphate (R11225, EC 2.5.1.129). Catalysed by flavin prenyltransferase: ubiX.
- S-Formylglutathione <=> Formate. S-Formylglutathione + H2O <=> Formate + Glutathione (R00527, EC 3.1.2.12). Catalysed by S-formylglutathione hydrolase: fghA (AMEJIAPC_02148).
- Molybdoenzyme molybdenum cofactor <=> Guanylyl molybdenum cofactor. Molybdoenzyme molybdenum cofactor + GTP <=> Guanylyl molybdenum cofactor + Diphosphate (R11581, EC 2.7.7.77). Catalysed by molybdenum cofactor guanylyltransferase: mobA (AMEJIAPC_00155).
- Ureidoacrylate <=> Aminoacrylate. Ureidoacrylate + H2O <=> Aminoacrylate + Carbamate (R09980, EC 3.5.1.110). Catalysed by ureidoacrylate peracid hydrolase: rutB.
- Propanoate <=> Propanoyl-CoA. ATP + Propanoate + CoA <=> AMP + Diphosphate + Propanoyl-CoA (R00925, EC 6.2.1.1). Catalysed by acetyl-CoA synthetase: acsA_1.
- myo-Inositol 4-phosphate <=> myo-Inositol. myo-Inositol 4-phosphate + H2O <=> myo-Inositol + Orthophosphate (R01186, EC 3.1.3.25). Catalysed by myo-inositol-1(or 4)-monophosphatase: hisN, suhB_1, suhB_2.
- Agmatine <=> N-Carbamoylputrescine. Agmatine + H2O <=> N-Carbamoylputrescine + Ammonia (R01416, EC 3.5.3.12). Catalysed by agmatine deiminase: aguA (AMEJIAPC_00703).
- 4-Aminobutyraldehyde <=> 4-Aminobutanoate. 4-Aminobutyraldehyde + NADP+ + H2O <=> 4-Aminobutanoate + NADPH + H+ (R01986, EC 1.2.1.3). Catalysed by aldehyde dehydrogenase (NAD+): ald_2.
- 4-Aminobutyraldehyde <=> 4-Aminobutanoate. 4-Aminobutyraldehyde + NAD+ + H2O <=> 4-Aminobutanoate + NADH + H+ (R02549, EC 1.2.1.3). Catalysed by aldehyde dehydrogenase (NAD+): ald_2.
- 5-Hydroxy-N-formylkynurenine <=> 5-Hydroxykynurenine. 5-Hydroxy-N-formylkynurenine + H2O <=> 5-Hydroxykynurenine + Formate (R04911, EC 3.5.1.9). Catalysed by arylformamidase: kynB.
- 3,4-Dihydroxymandelaldehyde <=> 3,4-Dihydroxyphenylethyleneglycol. 3,4-Dihydroxyphenylethyleneglycol + NAD+ <=> 3,4-Dihydroxymandelaldehyde + NADH + H+ (R04880, EC 1.1.1.1). Catalysed by alcohol dehydrogenase, propanol-preferring: adhA.
- Creatinine <=> Creatine. Creatinine + H2O <=> Creatine (R01884, EC 3.5.2.10). Catalysed by creatinine amidohydrolase: crnA (AMEJIAPC_00059).
- L-Glutamate 5-semialdehyde <=> L-Glutamate. L-Glutamate 5-semialdehyde + NAD+ + H2O <=> L-Glutamate + NADH + H+ (R00245, EC 1.2.1.88). Catalysed by RHH-type transcriptional regulator, proline utilization regulon repressor / proline dehydrogenase / delta 1-pyrroline-5-carboxylate dehydrogenase: putA.
- 3'-Phosphoadenylyl sulfate <=> Adenylyl sulfate. 3'-Phosphoadenylyl sulfate + H2O <=> Adenylyl sulfate + Orthophosphate (R00508, EC 3.1.3.7). Catalysed by 3'(2'), 5'-bisphosphate nucleotidase: cysQ_1 (AMEJIAPC_00323).
- sn-Glycerol 3-phosphate <=> Glycerone phosphate. sn-Glycerol 3-phosphate + NAD+ <=> Glycerone phosphate + NADH + H+ (R00842, EC 1.1.1.94). Catalysed by glycerol-3-phosphate dehydrogenase (NAD(P)+): gpsA (AMEJIAPC_00182).
- sn-Glycerol 3-phosphate <=> Glycerone phosphate. sn-Glycerol 3-phosphate + NADP+ <=> Glycerone phosphate + NADPH + H+ (R00844, EC 1.1.1.94). Catalysed by glycerol-3-phosphate dehydrogenase (NAD(P)+): gpsA.
- sn-Glycerol 3-phosphate <=> Glycerol. ATP + Glycerol <=> ADP + sn-Glycerol 3-phosphate (R00847, EC 2.7.1.30). Catalysed by glycerol kinase: glpK (AMEJIAPC_02349).
- sn-Glycerol 3-phosphate <=> 1-Acyl-sn-glycerol 3-phosphate. Acyl phosphate + sn-Glycerol 3-phosphate <=> 1-Acyl-sn-glycerol 3-phosphate + Orthophosphate (R12241, EC 2.3.1.275). Catalysed by acyl phosphate:glycerol-3-phosphate acyltransferase: plsY (AMEJIAPC_02165).
- CDP-diacylglycerol <=> Phosphatidylglycerophosphate. CDP-diacylglycerol + sn-Glycerol 3-phosphate <=> CMP + Phosphatidylglycerophosphate (R01801, EC 2.7.8.5). Catalysed by CDP-diacylglycerol---glycerol-3-phosphate 3-phosphatidyltransferase: pgsA_1 (AMEJIAPC_03243), pgsA_2 (AMEJIAPC_03819).
- D-Glucose 6-phosphate <=> D-Glucose. ATP + D-Glucose <=> ADP + D-Glucose 6-phosphate (R00299, EC 2.7.1.2). Catalysed by glucokinase: glk.
- D-Glucose 6-phosphate <=> D-Fructose 6-phosphate (R00771, EC 5.3.1.9). Catalysed by glucose-6-phosphate isomerase: pgi.
- D-Ornithine <=> 5-Amino-2-oxopentanoic acid. D-Ornithine + 2-Oxo acid <=> 5-Amino-2-oxopentanoic acid + D-Amino acid (R02459, EC 2.6.1.21). Catalysed by D-alanine transaminase: dat_1.
- Cys-Gly <=> Glycine + L-Cysteine. Cys-Gly + H2O <=> L-Cysteine + Glycine (R00899, EC 3.4.11.1, 3.4.11.2). Catalysed by leucyl aminopeptidase: pepA_1 (AMEJIAPC_02102), pepA_2 (AMEJIAPC_03398); aminopeptidase N: pepN (AMEJIAPC_01587).
- R-S-Cysteinylglycine <=> S-Substituted L-cysteine. R-S-Cysteinylglycine + H2O <=> S-Substituted L-cysteine + Glycine (R04951, EC 3.4.11.1, 3.4.11.2). Catalysed by leucyl aminopeptidase: pepA_1, pepA_2; aminopeptidase N: pepN.
- Glutathione disulfide <=> Glutathione. 2 Glutathione + NADP+ <=> Glutathione disulfide + NADPH + H+ (R00115, EC 1.8.1.7). Catalysed by glutathione reductase (NADPH): gor (AMEJIAPC_02649).
- Glutathione <=> 5-Oxoproline + Cys-Gly. Glutathione <=> Cys-Gly + 5-Oxoproline (R11861, EC 4.3.2.7). Catalysed by glutathione-specific gamma-glutamylcyclotransferase: chaC (AMEJIAPC_01891).
- Glutathione disulfide <=> Glutathione. Hydrogen peroxide + 2 Glutathione <=> Glutathione disulfide + 2 H2O (R00274, EC 1.11.1.9). Catalysed by glutathione peroxidase: gpx2 (AMEJIAPC_02637).
- Glutathione disulfide <=> Glutathione. 2 Glutathione + ROOH <=> Glutathione disulfide + H2O + ROH (R12578, EC 1.11.1.27). Catalysed by glutaredoxin/glutathione-dependent peroxiredoxin: garA (AMEJIAPC_00832).
- Peptide <=> L-Proline. Peptide + H2O <=> L-Proline + Peptide (R00135, EC 3.4.11.5). Catalysed by proline iminopeptidase: pip_1 (AMEJIAPC_01834).
- 4-Hydroxy-2-oxoglutarate <=> Glyoxylate. 4-Hydroxy-2-oxoglutarate <=> Pyruvate + Glyoxylate (R00470, EC 4.1.3.42). Catalysed by 2-dehydro-3-deoxyphosphogluconate aldolase / (4S)-4-hydroxy-2-oxoglutarate aldolase: eda.
- L-Asparagine <=> L-Aspartate. L-Asparagine + H2O <=> L-Aspartate + Ammonia (R00485, EC 3.5.1.1). Catalysed by L-asparaginase / beta-aspartyl-peptidase: iaaA_1 (AMEJIAPC_00194), iaaA_2 (AMEJIAPC_01928).
- L-Asparagine <=> L-Aspartate. ATP + L-Aspartate + L-Glutamine + H2O <=> AMP + Diphosphate + L-Asparagine + L-Glutamate (R00578, EC 6.3.5.4). Catalysed by asparagine synthase (glutamine-hydrolysing): AMEJIAPC_01900, asnB_1 (AMEJIAPC_03219), asnB_2 (AMEJIAPC_04079).
- ITP <=> IMP. ITP + H2O <=> IMP + Diphosphate (R00720, EC 3.6.1.66, 3.6.1.8). Catalysed by nucleoside triphosphate diphosphatase: mazG.
- ITP <=> IDP. ATP + IDP <=> ADP + ITP (R00722, EC 2.7.4.6). Catalysed by nucleoside-diphosphate kinase: ndk.
- Ethanol <=> Acetaldehyde. Ethanol + NAD+ <=> Acetaldehyde + NADH + H+ (R00754, EC 1.1.1.1). Catalysed by alcohol dehydrogenase, propanol-preferring: adhA; alcohol / (R,R)-butanediol / aldehyde dehydrogenase: adh_2.
- D-Ribose <=> D-Ribose 5-phosphate. ATP + D-Ribose <=> ADP + D-Ribose 5-phosphate (R01051, EC 2.7.1.15). Catalysed by ribokinase: rbsK (AMEJIAPC_03323).
- Acyl-[acyl-carrier protein] <=> trans-2,3-Dehydroacyl-[acyl-carrier protein]. Acyl-[acyl-carrier protein] + NADP+ <=> trans-2,3-Dehydroacyl-[acyl-carrier protein] + NADPH + H+ (R01404, EC 1.3.1.10). Catalysed by enoyl-[acyl-carrier protein] reductase I: fabI.
- Deoxycytidine <=> dCMP. dCMP + H2O <=> Deoxycytidine + Orthophosphate (R01664, EC 3.1.3.5). Catalysed by 5'/3'-nucleotidase: surE.
- Pyridoxal <=> Pyridoxamine. Pyridoxamine + H2O + Oxygen <=> Pyridoxal + Ammonia + Hydrogen peroxide (R01710, EC 1.4.3.5). Catalysed by pyridoxamine 5'-phosphate oxidase: pdxH.
- Pyridoxal <=> Pyridoxine. Pyridoxine + Oxygen <=> Pyridoxal + Hydrogen peroxide (R01711, EC 1.4.3.5). Catalysed by pyridoxamine 5'-phosphate oxidase: pdxH.
- (R)-S-Lactoylglutathione <=> (R)-Lactate. (R)-S-Lactoylglutathione + H2O <=> Glutathione + (R)-Lactate (R01736, EC 3.1.2.6). Catalysed by hydroxyacylglutathione hydrolase: gloB_1 (AMEJIAPC_01175), gloC (AMEJIAPC_02583).
- O-Acetyl-L-homoserine <=> L-Homoserine. Acetyl-CoA + L-Homoserine <=> CoA + O-Acetyl-L-homoserine (R01776, EC 2.3.1.31). Catalysed by homoserine O-acetyltransferase/O-succinyltransferase: metXA.
- Imidazole-4-acetaldehyde <=> Imidazole-4-acetate. Imidazole-4-acetaldehyde + NAD+ + H2O <=> Imidazole-4-acetate + NADH + H+ (R04065, EC 1.2.1.3). Catalysed by aldehyde dehydrogenase (NAD+): ald_2.
- Nicotinamide-beta-riboside <=> Nicotinamide D-ribonucleotide. Nicotinamide D-ribonucleotide + H2O <=> Nicotinamide-beta-riboside + Orthophosphate (R02323, EC 3.1.3.5). Catalysed by 5'/3'-nucleotidase: surE.
- Nicotinamide D-ribonucleotide <=> NAD+. NAD+ + H2O <=> AMP + Nicotinamide D-ribonucleotide (R00103, EC 3.6.1.22, 3.6.1.9). Catalysed by NAD+ diphosphatase: nudC; nucleoside triphosphate diphosphatase: mazG.
- Nicotinamide D-ribonucleotide <=> NAD+. ATP + Nicotinamide D-ribonucleotide <=> Diphosphate + NAD+ (R00137, EC 2.7.7.1, 2.7.7.18). Catalysed by nicotinate-nucleotide adenylyltransferase: nadD; HTH-type transcriptional regulator, transcriptional repressor of NAD biosynthesis genes: nadR.
- Nicotinamide D-ribonucleotide <=> Nicotinate D-ribonucleotide. Nicotinamide D-ribonucleotide + H2O <=> Nicotinate D-ribonucleotide + Ammonia (R02322, EC 3.5.1.42). Catalysed by nicotinamide-nucleotide amidase: pncC_1 (AMEJIAPC_02310), pncC_2 (AMEJIAPC_02364).
- Nicotinamide-beta-riboside <=> Nicotinamide D-ribonucleotide. ATP + Nicotinamide-beta-riboside <=> ADP + Nicotinamide D-ribonucleotide (R02324, EC 2.7.1.22). Catalysed by HTH-type transcriptional regulator, transcriptional repressor of NAD biosynthesis genes: nadR.
- Deoxyuridine <=> dUMP. dUMP + H2O <=> Deoxyuridine + Orthophosphate (R02102, EC 3.1.3.5). Catalysed by 5'/3'-nucleotidase: surE.
- beta-D-Fructose 6-phosphate <=> alpha-D-Glucose 6-phosphate. alpha-D-Glucose 6-phosphate <=> beta-D-Fructose 6-phosphate (R02740, EC 5.3.1.9). Catalysed by glucose-6-phosphate isomerase: pgi.
- 2-Deoxy-D-ribose 5-phosphate <=> Deoxyribose. 2-Deoxy-D-ribose 5-phosphate + ADP <=> Deoxyribose + ATP (R02750, EC 2.7.1.15). Catalysed by ribokinase: rbsK.
- 3-Oxoacyl-[acyl-carrier protein] <=> (3R)-3-Hydroxyacyl-[acyl-carrier protein]. (3R)-3-Hydroxyacyl-[acyl-carrier protein] + NADP+ <=> 3-Oxoacyl-[acyl-carrier protein] + NADPH + H+ (R02767, EC 1.1.1.100). Catalysed by 3-oxoacyl-[acyl-carrier protein] reductase: bacC_2, bacC_3, fabG_3, bacG, fabG1, fabG_4.
- (3R)-3-Hydroxyacyl-[acyl-carrier protein] <=> trans-2,3-Dehydroacyl-[acyl-carrier protein]. (3R)-3-Hydroxyacyl-[acyl-carrier protein] <=> trans-2,3-Dehydroacyl-[acyl-carrier protein] + H2O (R10208, EC 4.2.1.59). Catalysed by 3-hydroxyacyl-[acyl-carrier protein] dehydratase / trans-2-decenoyl-[acyl-carrier protein] isomerase: fabA_1, fabA_2; 3-hydroxyacyl-[acyl-carrier-protein] dehydratase: fabZ.
- UDP-N-acetylmuramoyl-L-alanine <=> UDP-N-acetylmuramoyl-L-alanyl-D-glutamate. ATP + UDP-N-acetylmuramoyl-L-alanine + D-Glutamate <=> ADP + Orthophosphate + UDP-N-acetylmuramoyl-L-alanyl-D-glutamate (R02783, EC 6.3.2.9). Catalysed by UDP-N-acetylmuramoylalanine--D-glutamate ligase: murD (AMEJIAPC_02917).
- UDP-N-acetylmuramoyl-L-alanyl-gamma-D-glutamyl-L-lysine <=> UDPMurNAc(oyl-L-Ala-D-gamma-Glu-L-Lys-D-Ala-D-Ala). ATP + UDP-N-acetylmuramoyl-L-alanyl-gamma-D-glutamyl-L-lysine + D-Alanyl-D-alanine <=> ADP + Orthophosphate + UDPMurNAc(oyl-L-Ala-D-gamma-Glu-L-Lys-D-Ala-D-Ala) (R04573, EC 6.3.2.10). Catalysed by UDP-N-acetylmuramoyl-tripeptide--D-alanyl-D-alanine ligase: murF.
- UDPMurNAc(oyl-L-Ala-D-gamma-Glu-L-Lys-D-Ala-D-Ala) <=> MurAc(oyl-L-Ala-D-gamma-Glu-L-Lys-D-Ala-D-Ala)-diphospho-undecaprenol. UDPMurNAc(oyl-L-Ala-D-gamma-Glu-L-Lys-D-Ala-D-Ala) + di-trans,poly-cis-Undecaprenyl phosphate <=> UMP + MurAc(oyl-L-Ala-D-gamma-Glu-L-Lys-D-Ala-D-Ala)-diphospho-undecaprenol (R05629, EC 2.7.8.13). Catalysed by phospho-N-acetylmuramoyl-pentapeptide-transferase: mraY.
- MurAc(oyl-L-Ala-D-gamma-Glu-L-Lys-D-Ala-D-Ala)-diphospho-undecaprenol <=> Undecaprenyl-diphospho-N-acetylmuramoyl-(N-acetylglucosamine)-L-alanyl-gamma-D-glutamyl-L-lysyl-D-alanyl-D-alanine. MurAc(oyl-L-Ala-D-gamma-Glu-L-Lys-D-Ala-D-Ala)-diphospho-undecaprenol + UDP-N-acetyl-alpha-D-glucosamine <=> Undecaprenyl-diphospho-N-acetylmuramoyl-(N-acetylglucosamine)-L-alanyl-gamma-D-glutamyl-L-lysyl-D-alanyl-D-alanine + UDP (R05662, EC 2.4.1.227). Catalysed by UDP-N-acetylglucosamine--N-acetylmuramyl-(pentapeptide) pyrophosphoryl-undecaprenol N-acetylglucosamine transferase: murG.
- Pantetheine <=> Pantetheine 4'-phosphate. ATP + Pantetheine <=> ADP + Pantetheine 4'-phosphate (R02971, EC 2.7.1.33). Catalysed by type III pantothenate kinase: coaX.
- UDP-N-acetylmuramoyl-L-alanine <=> UDP-N-acetylmuramate. ATP + UDP-N-acetylmuramate + L-Alanine <=> ADP + Orthophosphate + UDP-N-acetylmuramoyl-L-alanine (R03193, EC 6.3.2.8). Catalysed by UDP-N-acetylmuramate--alanine ligase: murC (AMEJIAPC_02912).
- 4-Trimethylammoniobutanal <=> 4-Trimethylammoniobutanoate. 4-Trimethylammoniobutanal + NAD+ + H2O <=> 4-Trimethylammoniobutanoate + NADH + H+ (R03283, EC 1.2.1.3). Catalysed by aldehyde dehydrogenase (NAD+): ald_2.
- 2',3'-Cyclic AMP <=> 3'-AMP. 2',3'-Cyclic AMP + H2O <=> 3'-AMP (R03537, EC 3.1.4.16). Catalysed by 2',3'-cyclic-nucleotide 2'-phosphodiesterase: ymdB (AMEJIAPC_00917).
- 3'-AMP <=> Adenosine. 3'-AMP + H2O <=> Adenosine + Orthophosphate (R01562, EC 3.1.3.6). Catalysed by 5'/3'-nucleotidase: surE.
- 2',3'-Cyclic UMP <=> 3'-UMP. 2',3'-Cyclic UMP + H2O <=> 3'-UMP (R03538, EC 3.1.4.16). Catalysed by 2',3'-cyclic-nucleotide 2'-phosphodiesterase: ymdB.
- 3'-UMP <=> Uridine. 3'-UMP + H2O <=> Uridine + Orthophosphate (R01877, EC 3.1.3.6). Catalysed by 5'/3'-nucleotidase: surE.
- Carbamate <=> Carbamoyl phosphate. ATP + Carbamate <=> ADP + Carbamoyl phosphate (R01395, EC 6.3.5.5). Catalysed by carbamoyl-phosphate synthase large subunit: carB; carbamoyl-phosphate synthase small subunit: carA.
- D-Allose 6-phosphate <=> D-Allulose 6-phosphate (R09030, EC 5.3.1.6). Catalysed by ribose 5-phosphate isomerase B: ywlF.
- L-Selenocysteine <=> L-Alanine + Hydrogen selenide. L-Selenocysteine + Reduced acceptor <=> Hydrogen selenide + L-Alanine + Acceptor (R03599, EC 4.4.1.16). Catalysed by cysteine desulfurase / selenocysteine lyase: sufS (AMEJIAPC_02472).
- Phylloquinone <=> Phylloquinol. Phylloquinone + NADH + H+ <=> Phylloquinol + NAD+ (R03816, EC 1.6.5.2). Catalysed by NAD(P)H dehydrogenase (quinone): pnpB.
- Glutaminyl-tRNA <=> L-Glutamyl-tRNA(Gln). Glutaminyl-tRNA + L-Glutamate + Orthophosphate + ADP <=> L-Glutamyl-tRNA(Gln) + L-Glutamine + ATP + H2O (R03905, EC 6.3.5.7). Catalysed by aspartyl-tRNA(Asn)/glutamyl-tRNA(Gln) amidotransferase subunit A: gatA_2 (AMEJIAPC_02174); aspartyl-tRNA(Asn)/glutamyl-tRNA(Gln) amidotransferase subunit B: gatB (AMEJIAPC_02175); aspartyl-tRNA(Asn)/glutamyl-tRNA(Gln) amidotransferase subunit C: gatC (AMEJIAPC_02173).
- 2',3'-Cyclic CMP <=> 3'-CMP. 2',3'-Cyclic CMP + H2O <=> 3'-CMP (R03929, EC 3.1.4.16). Catalysed by 2',3'-cyclic-nucleotide 2'-phosphodiesterase: ymdB.
- 3'-CMP <=> Cytidine. 3'-CMP + H2O <=> Cytidine + Orthophosphate (R02370, EC 3.1.3.6). Catalysed by 5'/3'-nucleotidase: surE.
- 2-Methylbut-2-enoyl-CoA <=> (S)-2-Methylbutanoyl-CoA. (S)-2-Methylbutanoyl-CoA + Acceptor <=> 2-Methylbut-2-enoyl-CoA + Reduced acceptor (R03172, EC 1.3.8.7). Catalysed by acyl-CoA dehydrogenase: mmgC_2.
- 4-Hydroxyphenylethanol <=> 4-Hydroxyphenylacetaldehyde. 4-Hydroxyphenylethanol + NAD+ <=> 4-Hydroxyphenylacetaldehyde + NADH + H+ (R04304, EC 1.1.1.90). Catalysed by aryl-alcohol dehydrogenase: xylB.
- 3-(3-Hydroxyphenyl)propanoic acid <=> 3-(2,3-Dihydroxyphenyl)propanoate. 3-(3-Hydroxyphenyl)propanoic acid + Oxygen + NADH + H+ <=> 3-(2,3-Dihydroxyphenyl)propanoate + H2O + NAD+ (R06786, EC 1.14.13.127). Catalysed by 3-(3-hydroxy-phenyl)propionate hydroxylase: tsdB.
- Phenylpropanoate <=> cis-3-(Carboxy-ethyl)-3,5-cyclo-hexadiene-1,2-diol. Phenylpropanoate + Oxygen + NADH + H+ <=> cis-3-(Carboxy-ethyl)-3,5-cyclo-hexadiene-1,2-diol + NAD+ (R06782, EC 1.14.12.19). Catalysed by 3-phenylpropionate/trans-cinnamate dioxygenase ferredoxin reductase component: thcD.
- 5-Hydroxyindoleacetaldehyde <=> 5-Hydroxyindoleacetate. 5-Hydroxyindoleacetaldehyde + NAD+ + H2O <=> 5-Hydroxyindoleacetate + H+ + NADH (R04903, EC 1.2.1.3). Catalysed by aldehyde dehydrogenase (NAD+): ald_2.
- Se-Methyl-L-selenocysteine <=> Methaneselenol. Se-Methyl-L-selenocysteine + H2O <=> Pyruvate + Ammonia + Methaneselenol (R09366, EC 4.4.1.1). Catalysed by cystathionine gamma-lyase: metC_2.
- L-Selenocystathionine <=> Selenohomocysteine. L-Selenocystathionine + H2O <=> Selenohomocysteine + Ammonia + Pyruvate (R04941, EC 4.4.1.13). Catalysed by cysteine-S-conjugate beta-lyase: metC_1.
- Selenohomocysteine <=> L-Selenomethionine. Selenohomocysteine + 5-Methyltetrahydropteroyltri-L-glutamate <=> L-Selenomethionine + Tetrahydropteroyltri-L-glutamate (R09365, EC 2.1.1.13). Catalysed by 5-methyltetrahydrofolate--homocysteine methyltransferase: metH_1, metH_2.
- L-Selenomethionine <=> Methaneselenol. L-Selenomethionine + H2O <=> Methaneselenol + Ammonia + 2-Oxobutanoate (R04770, EC 4.4.1.1). Catalysed by cystathionine gamma-lyase: metC_2.
- L-Selenomethionine <=> Selenomethionyl-tRNA(Met). ATP + L-Selenomethionine + tRNA(Met) <=> AMP + Diphosphate + Selenomethionyl-tRNA(Met) (R04773, EC 6.1.1.10). Catalysed by methionyl-tRNA synthetase: metG_1 (AMEJIAPC_02327), metG_2 (AMEJIAPC_02963).
- 2',3'-Cyclic GMP <=> Guanosine 3'-phosphate. 2',3'-Cyclic GMP + H2O <=> Guanosine 3'-phosphate (R05135, EC 3.1.4.16). Catalysed by 2',3'-cyclic-nucleotide 2'-phosphodiesterase: ymdB.
- Guanosine 3'-phosphate <=> Guanosine. Guanosine 3'-phosphate + H2O <=> Guanosine + Orthophosphate (R02148, EC 3.1.3.6). Catalysed by 5'/3'-nucleotidase: surE.
- trans-3-Chloroacrylic acid <=> trans-3-Chloroallyl aldehyde. trans-3-Chloroallyl aldehyde + H2O <=> trans-3-Chloroacrylic acid + 2 H+ (R05237, EC 1.2.1.3). Catalysed by aldehyde dehydrogenase (NAD+): ald_2.
- trans-3-Chloroallyl aldehyde <=> trans-3-Chloro-2-propene-1-ol. trans-3-Chloro-2-propene-1-ol + NAD+ <=> trans-3-Chloroallyl aldehyde + NADH + H+ (R05233, EC 1.1.1.1). Catalysed by alcohol dehydrogenase, propanol-preferring: adhA.
- trans-3-Chloro-2-propene-1-ol <=> trans-1,3-Dichloropropene. trans-1,3-Dichloropropene + H2O <=> trans-3-Chloro-2-propene-1-ol + Hydrochloric acid (R05367, EC 3.8.1.5). Catalysed by haloalkane dehalogenase: dhmA_2 (AMEJIAPC_01433).
- cis-3-Chloroacrylic acid <=> cis-3-Chloroallyl aldehyde. cis-3-Chloroallyl aldehyde + H2O <=> cis-3-Chloroacrylic acid + 2 H+ (R05238, EC 1.2.1.3). Catalysed by aldehyde dehydrogenase (NAD+): ald_2.
- cis-3-Chloroallyl aldehyde <=> cis-3-Chloro-2-propene-1-ol. cis-3-Chloro-2-propene-1-ol + NAD+ <=> cis-3-Chloroallyl aldehyde + NADH + H+ (R05234, EC 1.1.1.1). Catalysed by alcohol dehydrogenase, propanol-preferring: adhA.
- cis-3-Chloro-2-propene-1-ol <=> cis-1,3-Dichloropropene. cis-1,3-Dichloropropene + H2O <=> cis-3-Chloro-2-propene-1-ol + Hydrochloric acid (R05368, EC 3.8.1.5). Catalysed by haloalkane dehalogenase: dhmA_2.
- Chloroacetic acid <=> Chloroacetaldehyde. Chloroacetaldehyde + NAD+ + H2O <=> Chloroacetic acid + NADH + H+ (R05286, EC 1.2.1.3). Catalysed by aldehyde dehydrogenase (NAD+): ald_2.
- 2-Chloroethanol <=> 1,2-Dichloroethane. 1,2-Dichloroethane + H2O <=> 2-Chloroethanol + Hydrochloric acid (R05284, EC 3.8.1.5). Catalysed by haloalkane dehalogenase: dhmA_2.
- Adipyl-CoA <=> 5-Carboxy-2-pentenoyl-CoA. Adipyl-CoA + FAD <=> 5-Carboxy-2-pentenoyl-CoA + FADH2 (R06943, EC 1.3.99.-). Catalysed by acyl-CoA dehydrogenase: AMEJIAPC_01994.
- L-Allothreonine <=> Glycine. L-Allothreonine <=> Glycine + Acetaldehyde (R06171, EC 4.1.2.48). Catalysed by threonine aldolase: ltaE.
- 4'-Hydroxyacetophenone <=> 4-Hydroxyphenyl acetate. 4'-Hydroxyacetophenone + NADPH + H+ + Oxygen <=> 4-Hydroxyphenyl acetate + NADP+ + H2O (R06892, EC 1.14.13.84). Catalysed by 4-hydroxyacetophenone monooxygenase: hapE (AMEJIAPC_00996).
- 1D-chiro-Inositol <=> 1-Keto-D-chiro-inositol. 1D-chiro-Inositol + NAD+ <=> 1-Keto-D-chiro-inositol + NADH + H+ (R09951, EC 1.1.1.369). Catalysed by myo-inositol 2-dehydrogenase / D-chiro-inositol 1-dehydrogenase: iolG_3, iolG_4.
- (S)-2-Aminobutanoate <=> 2-Oxobutanoate. (S)-2-Aminobutanoate + 2-Oxoglutarate <=> 2-Oxobutanoate + L-Glutamate (R10991, EC 2.6.1.42). Catalysed by branched-chain amino acid aminotransferase: ilvE_1, ilvE_2.
- (S)-2-Aminobutanoate <=> gamma-L-Glutamyl-L-2-aminobutyrate. ATP + L-Glutamate + (S)-2-Aminobutanoate <=> ADP + Orthophosphate + gamma-L-Glutamyl-L-2-aminobutyrate (R10993, EC 6.3.2.2). Catalysed by glutamate---cysteine ligase: egtA.
- gamma-L-Glutamyl-L-2-aminobutyrate <=> Ophthalmate. ATP + gamma-L-Glutamyl-L-2-aminobutyrate + Glycine <=> ADP + Orthophosphate + Ophthalmate (R10994, EC 6.3.2.3). Catalysed by glutathione synthase: gshB.
- H. pylori KDO2-lipid IVA <=> Stearoyl-KDO2-lipid IVA. Octadecanoyl-[acyl-carrier protein] + H. pylori KDO2-lipid IVA <=> Stearoyl-KDO2-lipid IVA + Acyl-carrier protein (R12193, EC 2.3.1.-). Catalysed by Kdo2-lipid IVA lauroyltransferase/acyltransferase: lpxL.
- Acyl-[acyl-carrier protein] <=> Acyl phosphate. Acyl-[acyl-carrier protein] + Orthophosphate <=> Acyl phosphate + Acyl-carrier protein (R12240, EC 2.3.1.274). Catalysed by phosphate acyltransferase: plsX (AMEJIAPC_02502).
- D-Cysteate <=> Pyruvate. D-Cysteate + H2O <=> Pyruvate + HSO3- + Ammonia (R13759). Catalysed by L-cysteate sulfo-lyase: cuyA.
- Acyl-[acyl-carrier protein] + Malonyl-[acyl-carrier protein] <=> 3-Oxoacyl-[acyl-carrier protein] + CO2 + Acyl-carrier protein (R02768, EC 2.3.1.179). Catalysed by 3-oxoacyl-[acyl-carrier-protein] synthase II: fabF_1, fabB_2.
- 1,3,4,6-Tetrachloro-1,4-cyclohexadiene + H2O <=> 2,4,5-Trichloro-2,5-cyclohexadiene-1-ol + Hydrochloric acid (R05369, EC 3.8.1.5). Catalysed by haloalkane dehalogenase: dhmA_2.
- 2,4,5-Trichloro-2,5-cyclohexadiene-1-ol + H2O <=> 2,5-Dichloro-2,5-cyclohexadiene-1,4-diol + Hydrochloric acid (R05370, EC 3.8.1.5). Catalysed by haloalkane dehalogenase: dhmA_2.

Other genes on the map
- fixN (AMEJIAPC_01219): cytochrome c oxidase cbb3-type subunit I [K00404; EC 7.1.1.9]
- fixP (AMEJIAPC_01222): cytochrome c oxidase cbb3-type subunit III [K00406]
- AMEJIAPC_01221: hypothetical protein [K00407]
- petA (AMEJIAPC_00956): ubiquinol-cytochrome c reductase iron-sulfur subunit [K00411; EC 7.1.1.8]
- fbcH_2 (AMEJIAPC_00955): ubiquinol-cytochrome c reductase cytochrome b subunit [K00412]
- fbcH_1 (AMEJIAPC_00954): ubiquinol-cytochrome c reductase cytochrome c1 subunit [K00413]
- atpB (AMEJIAPC_00845): F-type H+-transporting ATPase subunit a [K02108]
- atpG_1 (AMEJIAPC_00847): F-type H+-transporting ATPase subunit b [K02109]
- atpF (AMEJIAPC_00848): F-type H+-transporting ATPase subunit b [K02109]
- atpE (AMEJIAPC_00846): F-type H+-transporting ATPase subunit c [K02110]
- atpA (AMEJIAPC_03808): F-type H+/Na+-transporting ATPase subunit alpha [K02111; EC 7.1.2.2, 7.2.2.1]
- atpD (AMEJIAPC_03806): F-type H+/Na+-transporting ATPase subunit beta [K02112; EC 7.1.2.2, 7.2.2.1]
- atpH (AMEJIAPC_03809): F-type H+-transporting ATPase subunit delta [K02113]
- atpC (AMEJIAPC_03804): F-type H+-transporting ATPase subunit epsilon [K02114]
- atpG_2 (AMEJIAPC_03807): F-type H+-transporting ATPase subunit gamma [K02115]
- ctaG (AMEJIAPC_00823): cytochrome c oxidase assembly protein subunit 11 [K02258]
- ctaD (AMEJIAPC_00820): cytochrome c oxidase subunit I [K02274; EC 7.1.1.9]
- ctaC (AMEJIAPC_00819): cytochrome c oxidase subunit II [K02275; EC 7.1.1.9]
- ctaE (AMEJIAPC_00824): cytochrome c oxidase subunit III [K02276; EC 7.1.1.9]
- ftsI (AMEJIAPC_02921): cell division protein FtsI (penicillin-binding protein 3) [K03587; EC 3.4.16.4]
- mtgA_2 (AMEJIAPC_00687): peptidoglycan glycosyltransferase [K03814; EC 2.4.99.28]
- ndh (AMEJIAPC_03332): NADH:quinone reductase (non-electrogenic) [K03885; EC 1.6.5.9]
- mtgA_1 (AMEJIAPC_00157): penicillin-binding protein 1A [K05366; EC 2.4.99.28, 3.4.16.4]
- mrcA (AMEJIAPC_02512): penicillin-binding protein 1A [K05366; EC 2.4.99.28, 3.4.16.4]
- mtgA_4 (AMEJIAPC_03130): penicillin-binding protein 1A [K05366; EC 2.4.99.28, 3.4.16.4]
- pbpC (AMEJIAPC_00360): penicillin-binding protein 1C [K05367; EC 2.4.99.28]
- mrdA (AMEJIAPC_02193): penicillin-binding protein 2 [K05515; EC 3.4.16.4]

Modules complete in this genome
- Valine/isoleucine biosynthesis, pyruvate => valine / 2-oxobutanoate => isoleucine (M00019)
- Serine biosynthesis, glycerate-3P => serine (M00020)
- Cysteine biosynthesis, serine => cysteine (M00021)
- Shikimate pathway, phosphoenolpyruvate + erythrose-4P => chorismate (M00022)
- Tryptophan biosynthesis, chorismate => tryptophan (M00023)
- Ornithine biosynthesis, glutamate => ornithine (M00028)
- Methionine degradation (M00035)
- De novo purine biosynthesis, PRPP + glutamine => IMP (M00048)
- Adenine ribonucleotide biosynthesis, IMP => ADP,ATP (M00049)
- Guanine ribonucleotide biosynthesis, IMP => GDP,GTP (M00050)
- Pyrimidine ribonucleotide biosynthesis, UMP => UDP/UTP,CDP/CTP (M00052)
- Cytochrome c oxidase, cbb3-type (M00156)
- beta-Oxidation, acyl-CoA synthesis (M00086)
- Cysteine biosynthesis, homocysteine + serine => cysteine (M00338)
- Histidine degradation, histidine => N-formiminoglutamate => glutamate (M00045)
- NADH:quinone oxidoreductase, prokaryotes (M00144)
- Succinate dehydrogenase, prokaryotes (M00149)
- Citrate cycle, first carbon oxidation, oxaloacetate => 2-oxoglutarate (M00010)
- Citrate cycle, second carbon oxidation, 2-oxoglutarate => oxaloacetate (M00011)
- Glyoxylate cycle (M00012)
- Glycolysis, core module involving three-carbon compounds (M00002)
- Gluconeogenesis, oxaloacetate => fructose-6P (M00003)
- PRPP biosynthesis, ribose-5P => PRPP (M00005)
- NAD biosynthesis, aspartate => quinolinate => NAD (M00115)
- Glutathione biosynthesis, glutamate => glutathione (M00118)
- Pentose phosphate pathway, non-oxidative phase, fructose-6P => ribose-5P (M00007)
- Entner-Doudoroff pathway, glucose-6P => glyceraldehyde-3P + pyruvate (M00008)
- Proline biosynthesis, glutamate => proline (M00015)
- Lysine biosynthesis, succinyl-DAP pathway, aspartate => lysine (M00016)
- Threonine biosynthesis, aspartate => homoserine => threonine (M00018)
- Coenzyme A biosynthesis, pantothenate => CoA (M00120)
- Propanoyl-CoA metabolism, propanoyl-CoA => succinyl-CoA (M00741)
- Cytochrome bc1 complex respiratory unit (M00151)
- Cytochrome c oxidase, prokaryotes (M00155)
- UDP-Glc biosynthesis, Glc => UDP-Glc (M00549)
- Isoleucine biosynthesis, threonine => 2-oxobutanoate => isoleucine (M00570)
- F-type ATPase, prokaryotes and chloroplasts (M00157)
- Leucine biosynthesis, 2-oxoisovalerate => 2-oxoisocaproate (M00432)
- Fatty acid biosynthesis, elongation (M00083)
- CAM (Crassulacean acid metabolism), dark (M00168)
- Pyruvate oxidation, pyruvate => acetyl-CoA (M00307)
- CAM (Crassulacean acid metabolism), light (M00169)
- Arginine biosynthesis, ornithine => arginine (M00844)
- Lipoic acid biosynthesis, plants and bacteria, octanoyl-ACP => dihydrolipoyl-E2/H (M00881)
- Pyrimidine deoxyribonucleotide biosynthesis, UDP => dTTP (M00938)
- Proline degradation, proline => glutamate (M00970)
- UDP-GlcNAc biosynthesis, prokaryotes, Fru-6P => UDP-GlcNAc (M00909)
- UDP-MurNAc biosynthesis, Fru-6P => UDP-MurNAc (M00995)
- GDP-L-Fuc biosynthesis, GDP-Man => GDP-L-Fuc (M01016)
- PreQ1 biosynthesis, GTP => 7-Aminomethyl-7-deazaguanine (M00988)
- UDP-GlcA/GalA biosynthesis, UDP-Glc => UDP-GlcA => UDP-GalA (M00999)
- Zeaxanthin biosynthesis, lycopene => beta-carotene => zeaxanthin (M01045)
